Phenylalanine, tyrosine and tryptophan biosynthesis in Zhongshania aliphaticivorans
Subsystem of KBase model GCF_001586255.1, a genome-scale metabolic model of Zhongshania aliphaticivorans. It holds 19 reactions and 19 genes.
The model file names no subsystems; reactions are grouped by the subsystem or pathway that their identifiers have in BiGG, VMH, KEGG or MetaCyc, so a group may be only a fragment of its pathway.

1. ATP:shikimate 3-phosphotransferase, EC 2.7.1.71
   ATP + Shikimate <-> ADP + H+ + 3-phosphoshikimate  (cytosol)
   Genes: aroK [AZF00_RS04300] and AZF00_RS04540

2. Phosphoenolpyruvate:3-phosphoshikimate 5-O-(1-carboxyvinyl)-transferase, EC 2.5.1.19
   Phosphoenolpyruvate + 3-phosphoshikimate <-> Phosphate + 5-O--1-Carboxyvinyl-3-phosphoshikimate  (cytosol)
   Genes: AZF00_RS06540 and AZF00_RS06545

3. 5-O-(1-Carboxyvinyl)-3-phosphoshikimate phosphate-lyase (chorismate-forming), EC 4.2.3.5
   5-O--1-Carboxyvinyl-3-phosphoshikimate -> Phosphate + Chorismate  (cytosol)
   Genes: aroC [AZF00_RS09760]

4. Chorismate pyruvate-lyase (amino-accepting), EC 4.1.3.27
   L-Glutamine + Chorismate -> Pyruvate + L-Glutamate + H+ + Anthranilate  (cytosol)
   Genes: trpE [AZF00_RS04890] and AZF00_RS04895

5. N-(5-Phospho-D-ribosyl)anthranilate:pyrophosphate phosphoribosyl-transferase, EC 2.4.2.18
   Anthranilate + PRPP -> PPi + H+ + N-5-phosphoribosyl-anthranilate  (cytosol)
   Genes: trpD [AZF00_RS04900]

6. N-(5-Phospho-beta-D-ribosyl)anthranilate ketol-isomerase, EC 5.3.1.24
   N-5-phosphoribosyl-anthranilate <-> 1-(2-carboxyphenylamino)-1-deoxyribulose 5-phosphate  (cytosol)
   Genes: AZF00_RS10530

7. 1-(2-Carboxyphenylamino)-1-deoxy-D-ribulose-5-phosphate carboxy-lyase(cyclizing), EC 4.1.1.48
   H+ + 1-(2-carboxyphenylamino)-1-deoxyribulose 5-phosphate -> H2O + CO2 + Indoleglycerol phosphate  (cytosol)
   Genes: trpC [AZF00_RS04905]

8. (1S,2R)-1-C-(indol-3-yl)glycerol 3-phosphate D-glyceraldehyde-3-phosphate-lyase, EC 4.1.2.8, 4.2.1.20
   Indoleglycerol phosphate <-> Glyceraldehyde3-phosphate + indol  (cytosol)
   Genes: trpB [AZF00_RS10525] and trpA [AZF00_RS10520]

9. L-serine hydro-lyase (adding indole; L-tryptophan-forming), EC 4.2.1.122, 4.2.1.20
   L-Serine + indol -> H2O + L-Tryptophan  (cytosol)
   Genes: trpB [AZF00_RS10525] and trpA [AZF00_RS10520]

10. chorismate pyruvate-lyase (amino-accepting; anthranilate-forming), EC 4.1.3.27
   NH3 + Chorismate -> H2O + Pyruvate + H+ + Anthranilate  (cytosol)
   Genes: AZF00_RS04895 and trpE [AZF00_RS04890]

11. Chorismate pyruvatemutase, EC 5.4.99.5
   Chorismate -> Prephenate  (cytosol)

12. Prephenate:NAD+ oxidoreductase(decarboxylating), EC 1.3.1.12
   NAD + Prephenate -> NADH + CO2 + p-hydroxyphenylpyruvate  (cytosol)
   Genes: AZF00_RS06540

13. Prephenate:NADP+ oxidoreductase(decarboxylating), EC 1.3.1.13
   NADP + Prephenate -> NADPH + CO2 + p-hydroxyphenylpyruvate  (cytosol)
   Genes: AZF00_RS06540

14. prephenate hydro-lyase (decarboxylating; phenylpyruvate-forming), EC 4.2.1.51, 4.2.1.91
   H+ + Prephenate -> H2O + CO2 + Phenylpyruvate  (cytosol)
   Genes: pheA [AZF00_RS06530]

15. L-arogenate:2-oxoglutarate aminotransferase, EC 2.6.1.57, 2.6.1.78
   Oxaloacetate + Pretyrosine <-> L-Aspartate + Prephenate  (cytosol)
   Genes: hisC [AZF00_RS06535]

16. Shikimate:NADP+ 3-oxidoreductase, EC 1.1.1.25, 1.1.1.282
   NADP + Shikimate <-> NADPH + H+ + 3-Dehydroshikimate  (cytosol)
   Genes: aroE [AZF00_RS00015]

17. Phosphoenolpyruvate:D-erythrose-4-phosphate C-(1-carboxyvinyl)transferase (phosphate hydrolysing, 2-carboxy-2-oxoethyl-forming), EC 2.5.1.54, 4.1.2.15
   H2O + Phosphoenolpyruvate + D-Erythrose4-phosphate -> Phosphate + DAHP  (cytosol)
   Genes: AZF00_RS09275 and AZF00_RS07910

18. 2-Dehydro-3-deoxy-D-arabino-heptonate 7-phosphate phosphate-lyase (cyclyzing), EC 4.2.3.4
   DAHP -> Phosphate + 5-Dehydroquinate  (cytosol)
   Genes: aroB [AZF00_RS04305]

19. 3-Dehydroquinate hydro-lyase, EC 4.2.1.10
   5-Dehydroquinate -> H2O + 3-Dehydroshikimate  (cytosol)
   Genes: aroQ [AZF00_RS04975]

Genes: trpB, trpA, aroK, AZF00_RS04540, AZF00_RS06540, aroB, trpE, AZF00_RS04895, aroE, pheA, aroC, hisC, AZF00_RS10530, trpD, AZF00_RS06545, aroQ, AZF00_RS09275, AZF00_RS07910, trpC